One subsystem of Path2Models BMID000000140529, a genome-scale metabolic model of Nitrosomonas sp. AL212: 4 reactions and 10 genes.
The model assigns no subsystems; reactions are grouped by the KEGG pathway of their KEGG reaction, so a group may be only a fragment of its pathway. Arrows are two-way because the pipeline did not curate directions.

reaction | equation | compartment | EC | gene rule | PMID
dTDP-6-deoxy-L-talose:NADP+ 4-oxidoreductase | H(+) + dTDP-4-dehydro-6-deoxy-L-mannose(2-) + NADPH <=> NADP(+) + dTDP-6-deoxy-beta-L-mannose | intracellular | 1.1.1.133, 1.1.1.134 | NAL212_0783 or MetaCyc_GHZ8_628_MONOMER | -
dTDP-4-dehydro-6-deoxy-D-glucose 3,5-epimerase | dTDP-4-dehydro-6-deoxy-L-mannose(2-) <=> dTDP-4-dehydro-6-deoxy-alpha-D-glucose | intracellular | 5.1.3.13 | NAL212_0304 or NAL212_1488 or MetaCyc_GHZ8_1345_MONOMER or MetaCyc_GHZ8_140_MONOMER | -
dTDPglucose 4,6-hydro-lyase | H2O + dTDP-4-dehydro-6-deoxy-alpha-D-glucose <=> dTDP-alpha-D-glucose | intracellular | 4.2.1.46 | NAL212_0784 or MetaCyc_GHZ8_629_MONOMER | -
dTTP:alpha-D-glucose-1-phosphate thymidylyltransferase | H(+) + diphosphate(3-) + dTDP-alpha-D-glucose <=> H(+) + dTTP(3-) + alpha-D-glucose 1-phosphate(2-) | intracellular | 2.7.7.24, 2.7.7.33 | NAL212_0303 or MetaCyc_GHZ8_139_MONOMER | -

Subsystem: Polyketide sugar unit biosynthesis